One subsystem of AGORA2 Campylobacter coli BIGS0003, a genome-scale metabolic model of Campylobacter coli BIGS0003, version 2.01: 11 reactions and 15 genes.

1. adenylsuccinate lyase, EC 4.3.2.2
   N6-(1,2-Dicarboxyethyl)-AMP <=> AMP + Fumarate  (cytosol)
   Genes: (IC04_RS0102010 or WP_020974063.1 or WP_020974363.1 or WP_020974690.1 or IC04_RS0105745) or (WP_020974363.1 or IC04_RS0102010 or WP_020974063.1 or IC04_RS0105745 or WP_020974690.1)

2. adenylosuccinate lyase, EC 4.3.2.2
   (S)-2-[5-Amino-1-(5-phospho-D-ribosyl)imidazole-4-carboxamido]succinate <=> 5-Amino-1-(5-Phospho-D-ribosyl)imidazole-4-carboxamide + Fumarate  (cytosol)
   Genes: (WP_020974690.1 or IC04_RS0105745 or WP_020974063.1 or IC04_RS0102010 or WP_020974363.1) or (WP_020974363.1 or WP_020974063.1 or IC04_RS0102010 or IC04_RS0105745 or WP_020974690.1)

3. Phosphoribosylaminoimidazolecarboxamide Formyltransferase, EC 2.1.2.3
   10-Formyltetrahydrofolate + 5-Amino-1-(5-Phospho-D-ribosyl)imidazole-4-carboxamide <=> 5-Formamido-1-(5-phospho-D-ribosyl)imidazole-4-carboxamide + 5,6,7,8-Tetrahydrofolate  (cytosol)
   Genes: 1247729.4.670_12.peg

4. IMP Cyclohydrolase, EC 2.1.2.3, 3.5.4.10
   H2O + IMP <=> 5-Formamido-1-(5-phospho-D-ribosyl)imidazole-4-carboxamide  (cytosol)
   Genes: 1247729.4.670_12.peg

5. Glutamine Phosphoribosyldiphosphate Amidotransferase, EC 2.4.2.14
   L-glutamine + H2O + 5-Phospho-alpha-D-ribose 1-diphosphate => L-glutamate + Diphosphate + 5-Phospho-beta-D-ribosylamine  (cytosol)
   Genes: 1247729.4.1328.peg

6. phosphoribosylglycinamide synthetase, EC 6.3.4.13
   ATP + Glycine + 5-Phospho-beta-D-ribosylamine => ADP + N1-(5-Phospho-D-ribosyl)glycinamide + H+ + phosphate  (cytosol)
   Genes: 1247729.4.978.peg

7. phosphoribosylglycinamide formyltransferase, irreversible, EC 2.1.2.2
   10-Formyltetrahydrofolate + N1-(5-Phospho-D-ribosyl)glycinamide => N2-Formyl-N1-(5-phospho-D-ribosyl)glycinamide + H+ + 5,6,7,8-Tetrahydrofolate  (cytosol)
   Genes: 1247729.4.323_3.peg

8. Phosphoribosylformylglycinamidine Synthase, EC 6.3.5.3
   ATP + N2-Formyl-N1-(5-phospho-D-ribosyl)glycinamide + L-glutamine + H2O => ADP + 2-(Formamido)-N1-(5-phospho-D-ribosyl)acetamidine + L-glutamate + H+ + phosphate  (cytosol)
   Genes: 1247729.4.1392_7.peg or 1247729.4.1393_6.peg or 1247729.4.668_5.peg

9. phosphoribosylaminoimidazole synthase, EC 6.3.3.1
   ATP + 2-(Formamido)-N1-(5-phospho-D-ribosyl)acetamidine => ADP + 5-amino-1-(5-phospho-D-ribosyl)imidazole + 2 H+ + phosphate  (cytosol)
   Genes: 1247729.4.207_8.peg

10. Phosphoribosylaminoimidazole carboxylase, EC 4.1.1.21
   5-amino-1-(5-phospho-D-ribosyl)imidazole + ATP + Bicarbonate => 5-amino-1-(5-phospho-D-ribosyl)imidazole-4-carboxylate + ADP + H+ + phosphate  (cytosol)
   Genes: 1247729.4.58_22.peg

11. phosphoribosylaminoimidazolesuccinocarboxamide synthase, EC 6.3.2.6
   5-amino-1-(5-phospho-D-ribosyl)imidazole-4-carboxylate + L-aspartate + ATP => (S)-2-[5-Amino-1-(5-phospho-D-ribosyl)imidazole-4-carboxamido]succinate + ADP + H+ + phosphate  (cytosol)
   Genes: 1247729.4.1391_10.peg

Genes: IC04_RS0102010, WP_020974063.1, WP_020974363.1, WP_020974690.1, IC04_RS0105745, 1247729.4.670_12.peg, 1247729.4.58_22.peg, 1247729.4.323_3.peg, 1247729.4.1328.peg, 1247729.4.978.peg, 1247729.4.207_8.peg, 1247729.4.1391_10.peg, 1247729.4.1392_7.peg, 1247729.4.1393_6.peg, 1247729.4.668_5.peg

Subsystem: Purine synthesis